Pathway: Carbon metabolism - Sphingomonas paeninsulae
KEGG pathway spha01200
Organism: Sphingomonas paeninsulae (Prokaryotes > Bacteria > Alphaproteobacteria > Sphingomonas)
Projected from a reference pathway through KEGG orthologs, so not all of it need apply to this organism.
Class: Pathway map

[Pentose phosphate pathway (Pentose phosphate cycle) (module M00004, complete in this genome)]
1. beta-D-Glucose 6-phosphate => D-Glucono-1,5-lactone 6-phosphate. beta-D-Glucose 6-phosphate + NADP+ <=> D-Glucono-1,5-lactone 6-phosphate + NADPH + H+ (R02736, EC 1.1.1.363, 1.1.1.49). Catalysed by glucose-6-phosphate 1-dehydrogenase: D3Y57_07365, zwf (D3Y57_16710). Alternatively: beta-D-Glucose 6-phosphate + NAD+ <=> D-Glucono-1,5-lactone 6-phosphate + NADH + H+ (R10907, EC 1.1.1.363). Catalysed by glucose-6-phosphate 1-dehydrogenase: D3Y57_07365, zwf.
2. D-Glucono-1,5-lactone 6-phosphate => 6-Phospho-D-gluconate. D-Glucono-1,5-lactone 6-phosphate + H2O <=> 6-Phospho-D-gluconate (R02035, EC 3.1.1.31). Catalysed by 6-phosphogluconolactonase: D3Y57_12210.
3. 6-Phospho-D-gluconate => D-Ribulose 5-phosphate. 6-Phospho-D-gluconate + NADP+ <=> D-Ribulose 5-phosphate + CO2 + NADPH + H+ (R01528, EC 1.1.1.44). Catalysed by 6-phosphogluconate dehydrogenase: gnd (D3Y57_07370). Alternatively: 6-Phospho-D-gluconate + NAD+ <=> D-Ribulose 5-phosphate + CO2 + NADH + H+ (R10221, EC 1.1.1.343). Catalysed by 6-phosphogluconate dehydrogenase: gnd.
4. D-Ribulose 5-phosphate <=> D-Xylulose 5-phosphate (R01529, EC 5.1.3.1). Catalysed by ribulose-phosphate 3-epimerase: D3Y57_12165.
5. From the product of step 3: D-Ribulose 5-phosphate <=> D-Ribose 5-phosphate. D-Ribose 5-phosphate <=> D-Ribulose 5-phosphate (R01056, EC 5.3.1.6). Catalysed by ribose 5-phosphate isomerase A: rpiA (D3Y57_00140), rpiA (D3Y57_07355); ribose 5-phosphate isomerase B: D3Y57_08350.
6. D-Ribose 5-phosphate + D-Xylulose 5-phosphate <=> Sedoheptulose 7-phosphate + D-Glyceraldehyde 3-phosphate. Sedoheptulose 7-phosphate + D-Glyceraldehyde 3-phosphate <=> D-Ribose 5-phosphate + D-Xylulose 5-phosphate (R01641, EC 2.2.1.1). Catalysed by transketolase: tkt (D3Y57_06815), tkt (D3Y57_07375).
7. Sedoheptulose 7-phosphate + D-Glyceraldehyde 3-phosphate <=> D-Erythrose 4-phosphate + D-Fructose 6-phosphate (R08575, EC 2.2.1.2). Catalysed by transaldolase: tal (D3Y57_00135), fsa (D3Y57_17395).
8. D-Erythrose 4-phosphate + D-Xylulose 5-phosphate <=> D-Fructose 6-phosphate + D-Glyceraldehyde 3-phosphate. D-Fructose 6-phosphate + D-Glyceraldehyde 3-phosphate <=> D-Erythrose 4-phosphate + D-Xylulose 5-phosphate (R01067, EC 2.2.1.1). Catalysed by transketolase: tkt.
9. D-Fructose 6-phosphate <=> alpha-D-Glucose 6-phosphate. alpha-D-Glucose 6-phosphate <=> D-Fructose 6-phosphate (R13199, EC 5.3.1.9). Catalysed by glucose-6-phosphate isomerase: D3Y57_01590.
10. alpha-D-Glucose 6-phosphate <=> beta-D-Glucose 6-phosphate (R02739, EC 5.3.1.9). Catalysed by glucose-6-phosphate isomerase: D3Y57_01590.

[Citrate cycle (TCA cycle, Krebs cycle) (module M00009, complete in this genome)]
1. Acetyl-CoA + Oxaloacetate <=> Citrate. Citrate + CoA <=> Acetyl-CoA + H2O + Oxaloacetate (R00351, EC 2.3.3.1). Catalysed by citrate synthase: D3Y57_18630.
2. Citrate => Isocitrate. Citrate <=> cis-Aconitate + H2O (R01325, EC 4.2.1.3). Catalysed by aconitate hydratase A / 2-methylisocitrate dehydratase: acnA (D3Y57_11690). Then: Isocitrate <=> cis-Aconitate + H2O (R01900, EC 4.2.1.3). Catalysed by aconitate hydratase A / 2-methylisocitrate dehydratase: acnA. Alternatively: Citrate <=> Isocitrate (R01324, EC 4.2.1.3). Catalysed by aconitate hydratase A / 2-methylisocitrate dehydratase: acnA.
3. Isocitrate => 2-Oxoglutarate. Isocitrate + NADP+ <=> Oxalosuccinate + NADPH + H+ (R01899, EC 1.1.1.42). Catalysed by isocitrate dehydrogenase: D3Y57_06025. Then: Oxalosuccinate <=> 2-Oxoglutarate + CO2 (R00268, EC 1.1.1.42). Catalysed by isocitrate dehydrogenase: D3Y57_06025. Alternatively: Isocitrate + NADP+ <=> 2-Oxoglutarate + CO2 + NADPH + H+ (R00267, EC 1.1.1.42). Catalysed by isocitrate dehydrogenase: D3Y57_06025.
4. 2-Oxoglutarate + Enzyme N6-(lipoyl)lysine => [Dihydrolipoyllysine-residue succinyltransferase] S-succinyldihydrolipoyllysine. 2-Oxoglutarate + Thiamin diphosphate <=> 3-Carboxy-1-hydroxypropyl-ThPP + CO2 (R00621, EC 1.2.4.2). Catalysed by 2-oxoglutarate dehydrogenase E1 component: D3Y57_17505. Then: 3-Carboxy-1-hydroxypropyl-ThPP + Enzyme N6-(lipoyl)lysine <=> [Dihydrolipoyllysine-residue succinyltransferase] S-succinyldihydrolipoyllysine + Thiamin diphosphate (R03316, EC 1.2.4.2). Catalysed by 2-oxoglutarate dehydrogenase E1 component: D3Y57_17505. Alternatively: 2-Oxoglutarate + Enzyme N6-(lipoyl)lysine <=> [Dihydrolipoyllysine-residue succinyltransferase] S-succinyldihydrolipoyllysine + CO2 (R01700, EC 1.2.4.2). Catalysed by 2-oxoglutarate dehydrogenase E1 component: D3Y57_17505.
5. [Dihydrolipoyllysine-residue succinyltransferase] S-succinyldihydrolipoyllysine => Succinyl-CoA + Enzyme N6-(dihydrolipoyl)lysine. Succinyl-CoA + Enzyme N6-(dihydrolipoyl)lysine <=> CoA + [Dihydrolipoyllysine-residue succinyltransferase] S-succinyldihydrolipoyllysine (R02570, EC 2.3.1.61). Catalysed by 2-oxoglutarate dehydrogenase E2 component (dihydrolipoamide succinyltransferase): odhB (D3Y57_17510).
6. Enzyme N6-(dihydrolipoyl)lysine => Enzyme N6-(lipoyl)lysine. Enzyme N6-(dihydrolipoyl)lysine + NAD+ <=> Enzyme N6-(lipoyl)lysine + NADH + H+ (R07618, EC 1.8.1.4). Catalysed by dihydrolipoyl dehydrogenase: lpdA (D3Y57_09115), lpdA (D3Y57_17515).
Alternative to steps 4-5: 2-Oxoglutarate <=> Succinyl-CoA. 2 Reduced ferredoxin + Succinyl-CoA + CO2 + 2 H+ <=> 2 Oxidized ferredoxin + 2-Oxoglutarate + CoA (R01197, EC 1.2.7.11, 1.2.7.3). Catalysed by 2-oxoglutarate/2-oxoacid ferredoxin oxidoreductase subunit alpha: D3Y57_18095; 2-oxoglutarate/2-oxoacid ferredoxin oxidoreductase subunit beta: D3Y57_18100.
7. Succinyl-CoA <=> Succinate. ATP + Succinate + CoA <=> ADP + Orthophosphate + Succinyl-CoA (R00405, EC 6.2.1.5). Catalysed by succinyl-CoA synthetase alpha subunit: sucD (D3Y57_17500); succinyl-CoA synthetase beta subunit: D3Y57_11875. Alternatively: Succinyl-CoA + Acetate <=> Acetyl-CoA + Succinate (R10343, EC 2.8.3.18). Catalysed by succinyl-CoA:acetate CoA-transferase: D3Y57_00260.
8. Succinate <=> Fumarate. Quinone + Succinate <=> Hydroquinone + Fumarate (R02164, EC 1.3.5.1). Catalysed by succinate dehydrogenase flavoprotein subunit: D3Y57_17455; succinate dehydrogenase iron-sulfur subunit: D3Y57_17480; succinate dehydrogenase cytochrome b subunit: sdhC (D3Y57_17445); succinate dehydrogenase membrane anchor subunit: sdhD (D3Y57_17450).
9. Fumarate <=> (S)-Malate. (S)-Malate <=> Fumarate + H2O (R01082, EC 4.2.1.2). Catalysed by fumarate hydratase, class I: D3Y57_12785; fumarate hydratase, class II: fumC (D3Y57_10715).
10. (S)-Malate <=> Oxaloacetate. (S)-Malate + NAD+ <=> Oxaloacetate + NADH + H+ (R00342, EC 1.1.1.37). Catalysed by malate dehydrogenase: mdh (D3Y57_17495).

[Serine biosynthesis, glycerate-3P => serine (module M00020, complete in this genome)]
1. 3-Phospho-D-glycerate => 3-Phosphonooxypyruvate. 3-Phospho-D-glycerate + NAD+ <=> 3-Phosphonooxypyruvate + NADH + H+ (R01513, EC 1.1.1.95). Catalysed by D-3-phosphoglycerate dehydrogenase / 2-oxoglutarate reductase: D3Y57_13135.
2. 3-Phosphonooxypyruvate => O-Phospho-L-serine. O-Phospho-L-serine + 2-Oxoglutarate <=> 3-Phosphonooxypyruvate + L-Glutamate (R04173, EC 2.6.1.52). Catalysed by phosphoserine aminotransferase: D3Y57_13140.
3. O-Phospho-L-serine => L-Serine. O-Phospho-L-serine + H2O <=> L-Serine + Orthophosphate (R00582, EC 3.1.3.3). Catalysed by phosphoserine phosphatase: serB (D3Y57_19790).

[Propanoyl-CoA metabolism, propanoyl-CoA => succinyl-CoA (module M00741, complete in this genome)]
1. Propanoyl-CoA => (S)-Methylmalonyl-CoA. ATP + Propanoyl-CoA + HCO3- <=> ADP + Orthophosphate + (S)-Methylmalonyl-CoA (R01859, EC 6.4.1.3). Catalysed by propionyl-CoA carboxylase alpha subunit: D3Y57_13785; propionyl-CoA carboxylase beta subunit: D3Y57_13810.
2. (S)-Methylmalonyl-CoA => (R)-Methylmalonyl-CoA. (R)-Methylmalonyl-CoA <=> (S)-Methylmalonyl-CoA (R02765, EC 5.1.99.1). Catalysed by methylmalonyl-CoA/ethylmalonyl-CoA epimerase: mce (D3Y57_13805).
3. (R)-Methylmalonyl-CoA <=> Succinyl-CoA (R00833, EC 5.4.99.2). Catalysed by methylmalonyl-CoA mutase: D3Y57_13800.

[CAM (Crassulacean acid metabolism), light (module M00169, complete in this genome)]
1. (S)-Malate <=> Pyruvate + CO2. (S)-Malate + NADP+ <=> Pyruvate + CO2 + NADPH + H+ (R00216, EC 1.1.1.40). Catalysed by malate dehydrogenase (oxaloacetate-decarboxylating)(NADP+): D3Y57_11495.
2. Pyruvate => Phosphoenolpyruvate. ATP + Pyruvate + Orthophosphate <=> AMP + Phosphoenolpyruvate + Diphosphate (R00206, EC 2.7.9.1). Catalysed by pyruvate, orthophosphate dikinase: D3Y57_16460.

[Reductive pentose phosphate cycle (Calvin cycle) (module M00165, partly present)]
1. CO2 + D-Ribulose 1,5-bisphosphate => 3-Phospho-D-glycerate. Reaction R00024. No gene is listed for this step.
2. 3-Phospho-D-glycerate <=> 3-Phospho-D-glyceroyl phosphate. ATP + 3-Phospho-D-glycerate <=> ADP + 3-Phospho-D-glyceroyl phosphate (R01512, EC 2.7.2.3). Catalysed by phosphoglycerate kinase: D3Y57_06805.
3. 3-Phospho-D-glyceroyl phosphate <=> D-Glyceraldehyde 3-phosphate. D-Glyceraldehyde 3-phosphate + Orthophosphate + NAD+ <=> 3-Phospho-D-glyceroyl phosphate + NADH + H+ (R01061, EC 1.2.1.12). Catalysed by glyceraldehyde 3-phosphate dehydrogenase (phosphorylating): gap (D3Y57_06810).
4. D-Glyceraldehyde 3-phosphate <=> Glycerone phosphate (R01015, EC 5.3.1.1). Catalysed by triosephosphate isomerase (TIM): D3Y57_00105, D3Y57_18685.
5. D-Glyceraldehyde 3-phosphate + Glycerone phosphate <=> D-Fructose 1,6-bisphosphate. D-Fructose 1,6-bisphosphate <=> Glycerone phosphate + D-Glyceraldehyde 3-phosphate (R01068, EC 4.1.2.13). Catalysed by fructose-bisphosphate aldolase, class I: D3Y57_06800.
6. D-Fructose 1,6-bisphosphate => D-Fructose 6-phosphate. D-Fructose 1,6-bisphosphate + H2O <=> D-Fructose 6-phosphate + Orthophosphate (R00762, EC 3.1.3.11). Catalysed by fructose-1,6-bisphosphatase II / sedoheptulose-1,7-bisphosphatase: glpX (D3Y57_11905).
7. D-Fructose 6-phosphate + D-Glyceraldehyde 3-phosphate <=> D-Erythrose 4-phosphate + D-Xylulose 5-phosphate. Reaction R01067 (tkt), as in step 8 of module M00004.
8. D-Erythrose 4-phosphate + Glycerone phosphate => Sedoheptulose 1,7-bisphosphate. Sedoheptulose 1,7-bisphosphate <=> Glycerone phosphate + D-Erythrose 4-phosphate (R01829, EC 4.1.2.13). Catalysed by fructose-bisphosphate aldolase, class I: D3Y57_06800.
9. From the product of step 7: D-Erythrose 4-phosphate + D-Fructose 6-phosphate <=> Sedoheptulose 7-phosphate + D-Glyceraldehyde 3-phosphate. Reaction R08575 (tal, fsa), as in step 7 of module M00004.
10. From the product of step 8: Sedoheptulose 1,7-bisphosphate => Sedoheptulose 7-phosphate. Sedoheptulose 1,7-bisphosphate + H2O <=> Sedoheptulose 7-phosphate + Orthophosphate (R01845, EC 3.1.3.11, 3.1.3.37). Catalysed by fructose-1,6-bisphosphatase II / sedoheptulose-1,7-bisphosphatase: glpX.
11. Sedoheptulose 7-phosphate + D-Glyceraldehyde 3-phosphate <=> D-Ribose 5-phosphate + D-Xylulose 5-phosphate. Reaction R01641 (tkt), as in step 6 of module M00004.
12. D-Ribose 5-phosphate <=> D-Ribulose 5-phosphate. Reaction R01056 (rpiA, D3Y57_08350), as in step 5 of module M00004.
13. From the product of step 11: D-Xylulose 5-phosphate <=> D-Ribulose 5-phosphate. Reaction R01529 (D3Y57_12165), as in step 4 of module M00004.
14. D-Ribulose 5-phosphate => D-Ribulose 1,5-bisphosphate. Reaction R01523. No gene is listed for this step.

[Glycolysis (Embden-Meyerhof pathway), glucose => pyruvate (module M00001, partly present)]
1. alpha-D-Glucose => alpha-D-Glucose 6-phosphate. ATP + alpha-D-Glucose <=> ADP + alpha-D-Glucose 6-phosphate (R01786, EC 2.7.1.2). Catalysed by glucokinase: glk (D3Y57_16700).
2. alpha-D-Glucose 6-phosphate <=> D-Fructose 6-phosphate. Reaction R13199 (D3Y57_01590), as in step 9 of module M00004.
3. D-Fructose 6-phosphate => D-Fructose 1,6-bisphosphate. Reaction R00756 or R05805. No gene is listed for this step.
4. D-Fructose 1,6-bisphosphate <=> Glycerone phosphate + D-Glyceraldehyde 3-phosphate. Reaction R01068 (D3Y57_06800), as in step 5 of module M00165.
5. Glycerone phosphate <=> D-Glyceraldehyde 3-phosphate. Reaction R01015 (D3Y57_00105, D3Y57_18685), as in step 4 of module M00165.
6. D-Glyceraldehyde 3-phosphate <=> 3-Phospho-D-glyceroyl phosphate. Reaction R01061 (gap), as in step 3 of module M00165.
7. 3-Phospho-D-glyceroyl phosphate <=> 3-Phospho-D-glycerate. Reaction R01512 (D3Y57_06805), as in step 2 of module M00165.
8. 3-Phospho-D-glycerate <=> 2-Phospho-D-glycerate. Reaction R01518. No gene is listed for this step.
9. 2-Phospho-D-glycerate <=> Phosphoenolpyruvate. 2-Phospho-D-glycerate <=> Phosphoenolpyruvate + H2O (R00658, EC 4.2.1.11). Catalysed by enolase 1/2/3: D3Y57_05865.
10. Phosphoenolpyruvate => Pyruvate. ATP + Pyruvate <=> ADP + Phosphoenolpyruvate (R00200, EC 2.7.1.40). Catalysed by pyruvate kinase: pyk (D3Y57_13305).

[Ethylmalonyl pathway (module M00373, partly present)]
1. Acetyl-CoA <=> Acetoacetyl-CoA. 2 Acetyl-CoA <=> CoA + Acetoacetyl-CoA (R00238, EC 2.3.1.9). Catalysed by acetyl-CoA C-acetyltransferase: D3Y57_02235, D3Y57_03970, D3Y57_05350, D3Y57_11390.
2. Acetoacetyl-CoA <=> (R)-3-Hydroxybutanoyl-CoA. (R)-3-Hydroxybutanoyl-CoA + NADP+ <=> Acetoacetyl-CoA + NADPH + H+ (R01977, EC 1.1.1.36). Catalysed by acetoacetyl-CoA reductase: phbB (D3Y57_09605).
3. (R)-3-Hydroxybutanoyl-CoA <=> Crotonoyl-CoA. Reaction R03027. No gene is listed for this step.
4. Crotonoyl-CoA => (2S)-Ethylmalonyl-CoA. Reaction R09291. No gene is listed for this step.
5. (2S)-Ethylmalonyl-CoA <=> (2R)-Ethylmalonyl-CoA (R09979, EC 5.1.99.1). Catalysed by methylmalonyl-CoA/ethylmalonyl-CoA epimerase: mce.
6. (2R)-Ethylmalonyl-CoA => (2S)-Methylsuccinyl-CoA. Reaction R09292. No gene is listed for this step.
7. (2S)-Methylsuccinyl-CoA => 2-Methylfumaryl-CoA. (2S)-Methylsuccinyl-CoA + Electron-transferring flavoprotein <=> 2-Methylfumaryl-CoA + Reduced electron-transferring flavoprotein (R09293, EC 1.3.8.12). Catalysed by (2S)-methylsuccinyl-CoA dehydrogenase: D3Y57_03955.
8. 2-Methylfumaryl-CoA <=> L-erythro-3-Methylmalyl-CoA. Reaction R05076. No gene is listed for this step.
9. L-erythro-3-Methylmalyl-CoA <=> Propanoyl-CoA + Glyoxylate. Reaction R00934. No gene is listed for this step.
10. Glyoxylate <=> L-Malyl-CoA. Reaction R00473. No gene is listed for this step.
11. L-Malyl-CoA => (S)-Malate. Reaction R10612. No gene is listed for this step.
12. From the product of step 9: Propanoyl-CoA => (S)-Methylmalonyl-CoA. Reaction R01859 (D3Y57_13785, D3Y57_13810), as in step 1 of module M00741.
13. (S)-Methylmalonyl-CoA => (R)-Methylmalonyl-CoA. Reaction R02765 (mce), as in step 2 of module M00741.
14. (R)-Methylmalonyl-CoA => Succinyl-CoA. Reaction R00833 (D3Y57_13800), as in step 3 of module M00741.

[Glycine cleavage system (module M00621, partly present)]
1. Glycine + Lipoylprotein <=> [Protein]-S8-aminomethyldihydrolipoyllysine + CO2 (R03425, EC 1.4.4.2). Catalysed by glycine cleavage system P protein (glycine dehydrogenase) subunit 1: D3Y57_16550.
2. [Protein]-S8-aminomethyldihydrolipoyllysine + Tetrahydrofolate <=> Dihydrolipoylprotein + 5,10-Methylenetetrahydrofolate + Ammonia (R04125, EC 2.1.2.10). Catalysed by glycine cleavage system T protein (aminomethyltransferase): gcvT (D3Y57_16540).
3. Dihydrolipoylprotein => Lipoylprotein. Dihydrolipoylprotein + NAD+ <=> Lipoylprotein + NADH + H+ (R03815, EC 1.8.1.4). Catalysed by dihydrolipoyl dehydrogenase: lpdA.
4. From the substrate of step 2: Glycine + Tetrahydrofolate => Ammonia + 5,10-Methylenetetrahydrofolate. Glycine + Tetrahydrofolate + NAD+ <=> 5,10-Methylenetetrahydrofolate + Ammonia + CO2 + NADH + H+ (R01221, EC 1.4.1.27). Catalysed by glycine cleavage system P protein (glycine dehydrogenase) subunit 1: D3Y57_16550; dihydrolipoyl dehydrogenase: lpdA; glycine cleavage system T protein (aminomethyltransferase): gcvT; glycine cleavage system H protein: gcvH (D3Y57_16545).

[Further reactions]
Acetyl-CoA => Malonyl-CoA. ATP + Acetyl-CoA + HCO3- <=> ADP + Orthophosphate + Malonyl-CoA (R00742, EC 6.4.1.2). Catalysed by acetyl-CoA carboxylase, biotin carboxylase subunit: accC (D3Y57_16990); acetyl-CoA carboxylase carboxyl transferase subunit alpha: D3Y57_18950; acetyl-CoA carboxylase carboxyl transferase subunit beta: D3Y57_18780; acetyl-CoA carboxylase biotin carboxyl carrier protein: accB (D3Y57_16995).
2-Methylfumaryl-CoA <=> 3-Methylfumaryl-CoA (R09283, EC 5.4.1.3). Catalysed by 2-methylfumaryl-CoA isomerase: D3Y57_03960.
3-Methylfumaryl-CoA => (3S)-Citramalyl-CoA. 3-Methylfumaryl-CoA + H2O <=> (3S)-Citramalyl-CoA (R09282, EC 4.2.1.153). Catalysed by 3-methylfumaryl-CoA hydratase: D3Y57_02040, D3Y57_02185, D3Y57_03950.
4-Hydroxybutyryl-CoA <=> Crotonoyl-CoA. 4-Hydroxybutyryl-CoA <=> Crotonoyl-CoA + H2O (R10782, EC 4.2.1.120). Catalysed by 4-hydroxybutyryl-CoA dehydratase / vinylacetyl-CoA-Delta-isomerase: D3Y57_03405.
(S)-3-Hydroxybutanoyl-CoA <=> Acetoacetyl-CoA. (S)-3-Hydroxybutanoyl-CoA + NAD+ <=> Acetoacetyl-CoA + NADH + H+ (R01975, EC 1.1.1.35). Catalysed by 3-hydroxyacyl-CoA dehydrogenase: D3Y57_02180, D3Y57_04420, D3Y57_10845, D3Y57_15545.
Acetyl-CoA <=> Pyruvate. 2 Reduced ferredoxin + Acetyl-CoA + CO2 + 2 H+ <=> 2 Oxidized ferredoxin + Pyruvate + CoA (R01196, EC 1.2.7.11). Catalysed by 2-oxoglutarate/2-oxoacid ferredoxin oxidoreductase subunit alpha: D3Y57_18095; 2-oxoglutarate/2-oxoacid ferredoxin oxidoreductase subunit beta: D3Y57_18100.
Hydrogen peroxide => Oxygen. 2 Hydrogen peroxide <=> Oxygen + 2 H2O (R00009, EC 1.11.1.6). Catalysed by catalase: D3Y57_14635.
Glycine => L-Serine. 5,10-Methylenetetrahydrofolate + Glycine + H2O <=> Tetrahydrofolate + L-Serine (R00945, EC 2.1.2.1). Catalysed by glycine hydroxymethyltransferase: D3Y57_08355.
Acetate <=> Acetyl phosphate. ATP + Acetate <=> ADP + Acetyl phosphate (R00315, EC 2.7.2.1). Catalysed by acetate kinase: D3Y57_00080.
Acetate => Acetyl-CoA. ATP + Acetate + CoA <=> AMP + Diphosphate + Acetyl-CoA (R00235, EC 6.2.1.1). Catalysed by acetyl-CoA synthetase: acs (D3Y57_10155).
10-Formyltetrahydrofolate => 5,10-Methenyltetrahydrofolate. 5,10-Methenyltetrahydrofolate + H2O <=> 10-Formyltetrahydrofolate + H+ (R01655, EC 3.5.4.9). Catalysed by methylenetetrahydrofolate dehydrogenase (NADP+) / methenyltetrahydrofolate cyclohydrolase: folD (D3Y57_11120).
5,10-Methenyltetrahydrofolate => 5,10-Methylenetetrahydrofolate. 5,10-Methylenetetrahydrofolate + NADP+ <=> 5,10-Methenyltetrahydrofolate + NADPH (R01220, EC 1.5.1.5). Catalysed by methylenetetrahydrofolate dehydrogenase (NADP+) / methenyltetrahydrofolate cyclohydrolase: folD.
5,10-Methylenetetrahydrofolate => 5-Methyltetrahydrofolate. 5-Methyltetrahydrofolate + NAD+ <=> 5,10-Methylenetetrahydrofolate + NADH + H+ (R07168, EC 1.5.1.54). Catalysed by methylenetetrahydrofolate reductase (NADH): D3Y57_17570.
3-Oxopropanoate => Acetyl-CoA. 3-Oxopropanoate + CoA + NAD+ <=> Acetyl-CoA + CO2 + NADH + H+ (R00705, EC 1.2.1.18, 1.2.1.27). Catalysed by malonate-semialdehyde dehydrogenase (acetylating) / methylmalonate-semialdehyde dehydrogenase: D3Y57_01555.
3-Oxopropanoate => Acetyl-CoA. 3-Oxopropanoate + CoA + NADP+ <=> Acetyl-CoA + CO2 + NADPH + H+ (R00706, EC 1.2.1.18). Catalysed by malonate-semialdehyde dehydrogenase (acetylating) / methylmalonate-semialdehyde dehydrogenase: D3Y57_01555.
6-Phospho-D-gluconate => 2-Dehydro-3-deoxy-6-phospho-D-gluconate. 6-Phospho-D-gluconate <=> 2-Dehydro-3-deoxy-6-phospho-D-gluconate + H2O (R02036, EC 4.2.1.12). Catalysed by phosphogluconate dehydratase: D3Y57_16705.
Oxaloacetate => Phosphoenolpyruvate. ATP + Oxaloacetate <=> ADP + Phosphoenolpyruvate + CO2 (R00341, EC 4.1.1.49). Catalysed by phosphoenolpyruvate carboxykinase (ATP): D3Y57_18305.
L-Serine => O-Acetyl-L-serine. L-Serine + Acetyl-CoA <=> O-Acetyl-L-serine + CoA (R00586, EC 2.3.1.30). Catalysed by serine O-acetyltransferase: D3Y57_08150, D3Y57_17245.
D-Ribose 5-phosphate <=> 5-Phospho-alpha-D-ribose 1-diphosphate. ATP + D-Ribose 5-phosphate <=> AMP + 5-Phospho-alpha-D-ribose 1-diphosphate (R01049, EC 2.7.6.1). Catalysed by ribose-phosphate pyrophosphokinase: D3Y57_11845.
(Z)-But-2-ene-1,2,3-tricarboxylate <=> (2S,3R)-3-Hydroxybutane-1,2,3-tricarboxylate. (2S,3R)-3-Hydroxybutane-1,2,3-tricarboxylate <=> (Z)-But-2-ene-1,2,3-tricarboxylate + H2O (R04425, EC 4.2.1.99). Catalysed by aconitate hydratase A / 2-methylisocitrate dehydratase: acnA.
Isocitrate => Glyoxylate. Isocitrate <=> Succinate + Glyoxylate (R00479, EC 4.1.3.1). Catalysed by isocitrate/methylisocitrate lyase: D3Y57_09895.
Pyruvate => Acetyl-CoA. Pyruvate + CoA + NAD+ <=> Acetyl-CoA + CO2 + NADH + H+ (R00209, EC 1.2.1.104). Catalysed by pyruvate dehydrogenase E1 component subunit alpha: pdhA (D3Y57_05875); pyruvate dehydrogenase E1 component subunit beta: D3Y57_05880; dihydrolipoyl dehydrogenase: lpdA; pyruvate dehydrogenase E2 component (dihydrolipoyllysine-residue acetyltransferase): D3Y57_09120.
2-Oxoglutarate => Succinyl-CoA. 2-Oxoglutarate + CoA + NAD+ <=> Succinyl-CoA + CO2 + NADH + H+ (R08549, EC 1.2.1.105). Catalysed by 2-oxoglutarate dehydrogenase E1 component: D3Y57_17505; dihydrolipoyl dehydrogenase: lpdA; 2-oxoglutarate dehydrogenase E2 component (dihydrolipoamide succinyltransferase): odhB.
alpha-D-Glucose 6-phosphate <=> beta-D-Fructose 6-phosphate (R02740, EC 5.3.1.9). Catalysed by glucose-6-phosphate isomerase: D3Y57_01590.
Formate => CO2. Formate + NAD+ <=> H+ + CO2 + NADH (R00519, EC 1.17.1.9). Catalysed by formate dehydrogenase major subunit: D3Y57_02555; formate dehydrogenase subunit delta: D3Y57_02550; formate dehydrogenase subunit gamma: D3Y57_02570.
Formaldehyde => Formate. S-Formylglutathione + H2O <=> Formate + Glutathione (R00527, EC 3.1.2.12). Catalysed by S-formylglutathione hydrolase: fghA (D3Y57_02575), fghA (D3Y57_08455).
Formaldehyde => Formate. Glutathione + Formaldehyde <=> S-(Hydroxymethyl)glutathione (R06982, EC 4.4.1.22). Catalysed by S-(hydroxymethyl)glutathione synthase: gfa (D3Y57_02580).
Formaldehyde => Formate. S-(Hydroxymethyl)glutathione + NAD+ <=> S-Formylglutathione + NADH + H+ (R06983, EC 1.1.1.284). Catalysed by S-(hydroxymethyl)glutathione dehydrogenase / alcohol dehydrogenase: D3Y57_02585, D3Y57_10825, D3Y57_14825.
Links beta-D-Glucose and D-Glucono-1,5-lactone. beta-D-Glucose + NAD+ <=> D-Glucono-1,5-lactone + NADH + H+ (R01520, EC 1.1.1.47). Catalysed by glucose 1-dehydrogenase: D3Y57_00375, D3Y57_14900.
D-Glucono-1,5-lactone => D-Gluconic acid. D-Glucono-1,5-lactone + H2O <=> D-Gluconic acid (R01519, EC 3.1.1.17). Catalysed by gluconolactonase: D3Y57_02055, D3Y57_03525, D3Y57_04595.
Links beta-D-Glucose and D-Glucono-1,5-lactone. beta-D-Glucose + NADP+ <=> D-Glucono-1,5-lactone + NADPH + H+ (R01521, EC 1.1.1.47). Catalysed by glucose 1-dehydrogenase: D3Y57_00375, D3Y57_14900.

[Modules complete in this genome]
Serine biosynthesis, glycerate-3P => serine (M00020)
Cysteine biosynthesis, serine => cysteine (M00021)
Citrate cycle, first carbon oxidation, oxaloacetate => 2-oxoglutarate (M00010)
Citrate cycle, second carbon oxidation, 2-oxoglutarate => oxaloacetate (M00011)
Pentose phosphate pathway (Pentose phosphate cycle) (M00004)
PRPP biosynthesis, ribose-5P => PRPP (M00005)
Pentose phosphate pathway, oxidative phase, glucose-6P => ribulose-5P (M00006)
Pentose phosphate pathway, non-oxidative phase, fructose-6P => ribose-5P (M00007)
Citrate cycle (TCA cycle, Krebs cycle) (M00009)
Propanoyl-CoA metabolism, propanoyl-CoA => succinyl-CoA (M00741)
Pyruvate oxidation, pyruvate => acetyl-CoA (M00307)
CAM (Crassulacean acid metabolism), light (M00169)
